# Ribosome - Rhizobium leguminosarum bv. trifolii WSM2304
KEGG pathway rlt03010
Organism: Rhizobium leguminosarum bv. trifolii WSM2304 (Prokaryotes > Bacteria > Alphaproteobacteria > Rhizobium)
Derived from the reference map by orthology, which does not show that the pathway is active here.
Only part of this genome's gene assignments is listed here.
Class: Genetic Information Processing > Translation

Genes
- Rleg2_1342: ribosomal protein L14 [K02874]
- Rleg2_1351: ribosomal protein L15 [K02876]
- Rleg2_1348: ribosomal protein L18 [K02881]
- Rleg2_1337: ribosomal protein L22 [K02890]
- Rleg2_2765: ribosomal 5S rRNA E-loop binding protein Ctc/L25/TL5 [K02897]
- Rleg2_3248: ribosomal protein L31 [K02909]
- Rleg2_3825: ribosomal protein L32 [K02911]
- Rleg2_0082: ribosomal protein L34 [K02914]
- Rleg2_3276: 50S ribosomal protein L36 [K02919]
- Rleg2_1344: ribosomal protein L5 [K02931]
- Rleg2_4030: ribosomal protein S1 [K02945]
- Rleg2_1345: ribosomal protein S14 [K02954]
- Rleg2_1336: ribosomal protein S19 [K02965]
- Rleg2_0811: ribosomal protein S21 [K02970]
